# Phenylalanine metabolism - Agrobacterium sp. 13-2099-1-2
KEGG pathway agrz00360
Organism: Agrobacterium sp. 13-2099-1-2 (Prokaryotes > Bacteria > Alphaproteobacteria > Agrobacterium)
Genes are placed on KEGG's reference pathway by orthology. The organism may not use every step.
Class: Metabolism > Amino acid metabolism

Reactions:
trans-Cinnamate => cis-3-(3-Carboxyethenyl)-3,5-cyclohexadiene-1,2-diol. trans-Cinnamate + Oxygen + NADH + H+ <=> cis-3-(3-Carboxyethenyl)-3,5-cyclohexadiene-1,2-diol + NAD+ (R06783, EC 1.14.12.19). Catalysed by 3-phenylpropionate/trans-cinnamate dioxygenase ferredoxin reductase component: A6U84_03200.
5-Carboxy-2-pentenoyl-CoA => (3S)-3-Hydroxyadipyl-CoA. 5-Carboxy-2-pentenoyl-CoA + H2O <=> (3S)-3-Hydroxyadipyl-CoA (R06942, EC 4.2.1.17). Catalysed by enoyl-CoA hydratase: A6U84_13520.
(3S)-3-Hydroxyadipyl-CoA => 3-Oxoadipyl-CoA. (3S)-3-Hydroxyadipyl-CoA + NAD+ <=> 3-Oxoadipyl-CoA + NADH + H+ (R06941, EC 1.1.1.157). Catalysed by 3-hydroxybutyryl-CoA dehydrogenase: A6U84_16930.
Phenylpropanoate => cis-3-(Carboxy-ethyl)-3,5-cyclo-hexadiene-1,2-diol. Phenylpropanoate + Oxygen + NADH + H+ <=> cis-3-(Carboxy-ethyl)-3,5-cyclo-hexadiene-1,2-diol + NAD+ (R06782, EC 1.14.12.19). Catalysed by 3-phenylpropionate/trans-cinnamate dioxygenase ferredoxin reductase component: A6U84_03200.
Phenylpyruvate <=> L-Phenylalanine. L-Phenylalanine + 2-Oxoglutarate <=> Phenylpyruvate + L-Glutamate (R00694, EC 2.6.1.1, 2.6.1.9). Catalysed by aspartate aminotransferase: A6U84_08760, A6U84_18335, A6U84_25360; histidinol-phosphate aminotransferase: A6U84_03190, hisC (A6U84_17015).
D-Phenylalanine => Phenylpyruvate. D-Phenylalanine + H2O + Quinone <=> Phenylpyruvate + Ammonia + Hydroquinone (R01374, EC 1.4.5.1). Catalysed by D-amino-acid dehydrogenase: A6U84_15445.
D-Phenylalanine <=> Phenylpyruvate. D-Phenylalanine + 2-Oxoglutarate <=> Phenylpyruvate + D-Glutamate (R01582, EC 2.6.1.21). Catalysed by D-alanine transaminase: A6U84_10275.
L-Phenylalanine => N-Acetyl-L-phenylalanine. Acetyl-CoA + L-Phenylalanine <=> CoA + N-Acetyl-L-phenylalanine (R00693, EC 2.3.1.53). Catalysed by L-phenylalanine/L-methionine N-acetyltransferase: A6U84_08220.
L-Phenylalanine => 2-Phenylacetamide. L-Phenylalanine + Oxygen <=> 2-Phenylacetamide + CO2 (R00698, EC 1.11.1.21). Catalysed by catalase-peroxidase: katG (A6U84_21580).
